One subsystem of Generated by homology with MetaCyc database (JunGeng/Microbiota-D3), a genome-scale metabolic model of Bacteroides fragilis YCH46: 3 reactions and 6 genes.

1. propionyl-CoA carboxylase;propionyl CoA carboxylase, EC 6.4.1.3
   ATP + hydrogencarbonate + propanoyl-CoA ⇌ ADP + (S)-methylmalonyl-CoA + H+ + phosphate  (system)
   Genes: YP_098893.1 or YP_100567.1 or YP_100808.1

2. methylmalonyl-CoA epimerase;DL-methylmalonyl-CoA racemase;methylmalonyl CoA epimerase, EC 5.1.99.1
   (R)-methylmalonyl-CoA ⇌ (S)-methylmalonyl-CoA  (system)
   Genes: YP_100566.1

3. methylmalonyl-CoA mutase, EC 5.4.99.2
   (R)-methylmalonyl-CoA ⇌ succinyl-CoA  (system)
   Genes: YP_101076.1 or YP_101077.1

Genes: YP_098893.1, YP_100567.1, YP_100808.1, YP_101076.1, YP_101077.1, YP_100566.1

Subsystem: propanoyl CoA degradation I